Purine Conversions in an organism or community that the file does not name
Subsystem of 2015_07_20_model (marichards/methanococcus), a genome-scale metabolic model of an organism or community that the file does not name. It holds 9 reactions and 6 genes.

reaction | equation | compartment | EC | gene rule | PMID
ATP:inosine 5'-phosphotransferase | ATP + Inosine <-> ADP + IMP | cytosol | 2.7.1.73 | mmp0418 | -
IMP:NAD+ oxidoreductase | H2O + NAD + IMP <-> H + NADH + XMP | cytosol | 1.1.1.205 | mmp0133 | -
Xanthosine-5'-phosphate:L-glutamine amido-ligase (AMP-forming) | H2O + ATP + L-Glutamine + XMP -> H + PPi + L-Glutamate + AMP + GMP | cytosol | 6.3.5.2 | mmp0894 and mmp1445 | -
ATP:inosine 5'-phosphotransferase | ATP + Guanosine <-> ADP + GMP | cytosol | 2.7.1.73 | mmp0418 | -
guanylate kinase (GMP:dATP) | dATP + GMP -> dADP + GDP | cytosol | 2.7.4.8 | - | -
ATP:nucleoside-diphosphate phosphatransferase | ATP + dUDP <-> ADP + dUTP | cytosol | 2.7.4.6 | mmp0283 | -
adenylate kinase (Inorganic triphosphate) | H + AMP + Triphosphate -> ADP + PPi | cytosol | 2.7.4.3 | - | -
ATP:adenosine 5'-phosphotransferase | ATP + Adenosine -> ADP + AMP | cytosol | 2.7.1.20, 2.7.1.74 | mmp0418 | -
ATP:AMP phosphotransferase | ATP + AMP -> 2 ADP | cytosol | 2.7.4.3 | mmp1031 | -

Genes: mmp0418, mmp0283, mmp0133, mmp0894, mmp1445, mmp1031